# Metabolic pathways - Actinomadura graeca (part 4 of 6)
KEGG pathway agra01100
Organism: Actinomadura graeca (Prokaryotes > Bacteria > Actinomycetota > Actinomadura)
The steps and any description are KEGG's general ones. This genome's genes are matched to them by orthology.
Only part of this genome's gene assignments is listed here.

[Further reactions]
D-Ribulose 1-phosphate <=> Glycerone phosphate. D-Ribulose 1-phosphate <=> Glycerone phosphate + Glycolaldehyde (R12696, EC 4.1.2.17). Catalysed by L-fuculose-phosphate aldolase: AGRA3207_001135.
GTP <=> 2,5-Diamino-6-(5-phospho-D-ribosylamino)pyrimidin-4(3H)-one. GTP + 4 H2O <=> Formate + 2,5-Diamino-6-(5-phospho-D-ribosylamino)pyrimidin-4(3H)-one + 2 Orthophosphate (R00425, EC 3.5.4.25). Catalysed by GTP cyclohydrolase II: ribA (AGRA3207_001344).
Riboflavin <=> FMN. ATP + Riboflavin <=> ADP + FMN (R00549, EC 2.7.1.26). Catalysed by riboflavin kinase / FMN adenylyltransferase: AGRA3207_006401.
FMN <=> FAD. ATP + FMN <=> Diphosphate + FAD (R00161, EC 2.7.7.2). Catalysed by riboflavin kinase / FMN adenylyltransferase: AGRA3207_006401.
Adenylyl-[sulfur-carrier protein] <=> Thiocarboxy-[sulfur-carrier protein]. [Enzyme]-S-sulfanylcysteine + Adenylyl-[sulfur-carrier protein] + Reduced acceptor <=> AMP + Thiocarboxy-[sulfur-carrier protein] + [Enzyme]-cysteine + Acceptor (R07461, EC 2.8.1.4). Catalysed by tRNA uracil 4-sulfurtransferase: thiI (AGRA3207_006769).
Aminoimidazole ribotide <=> 4-Amino-2-methyl-5-(phosphooxymethyl)pyrimidine. Aminoimidazole ribotide + S-Adenosyl-L-methionine <=> 4-Amino-2-methyl-5-(phosphooxymethyl)pyrimidine + 5'-Deoxyadenosine + L-Methionine + Formate + CO (R03472, EC 4.1.99.17). Catalysed by phosphomethylpyrimidine synthase: thiC (AGRA3207_000086).
4-Amino-2-methyl-5-(phosphooxymethyl)pyrimidine <=> 4-Amino-5-hydroxymethyl-2-methylpyrimidine diphosphate. ATP + 4-Amino-2-methyl-5-(phosphooxymethyl)pyrimidine <=> ADP + 4-Amino-5-hydroxymethyl-2-methylpyrimidine diphosphate (R04509, EC 2.7.4.7). Catalysed by hydroxymethylpyrimidine/phosphomethylpyrimidine kinase: thiD (AGRA3207_006262).
Demethylmenaquinol <=> Menaquinol. Demethylmenaquinol + S-Adenosyl-L-methionine <=> Menaquinol + S-Adenosyl-L-homocysteine (R09736, EC 2.1.1.163). Catalysed by demethylmenaquinone methyltransferase / 2-methoxy-6-polyprenyl-1,4-benzoquinol methylase: AGRA3207_004732.
2-Methoxy-6-all-trans-polyprenyl-1,4-benzoquinol <=> 5-Methoxy-2-methyl-3-(all-trans-polyprenyl)benzene-1,4-diol. S-Adenosyl-L-methionine + 2-Methoxy-6-all-trans-polyprenyl-1,4-benzoquinol <=> S-Adenosyl-L-homocysteine + 5-Methoxy-2-methyl-3-(all-trans-polyprenyl)benzene-1,4-diol (R09737, EC 2.1.1.201). Catalysed by demethylmenaquinone methyltransferase / 2-methoxy-6-polyprenyl-1,4-benzoquinol methylase: AGRA3207_004732.
L-Aspartate 4-semialdehyde <=> L-Homoserine. L-Homoserine + NAD+ <=> L-Aspartate 4-semialdehyde + NADH + H+ (R01773, EC 1.1.1.3). Catalysed by homoserine dehydrogenase: AGRA3207_002682.
L-Aspartate 4-semialdehyde <=> L-Homoserine. L-Homoserine + NADP+ <=> L-Aspartate 4-semialdehyde + NADPH + H+ (R01775, EC 1.1.1.3). Catalysed by homoserine dehydrogenase: AGRA3207_002682.
L-Homoserine <=> O-Phospho-L-homoserine. ATP + L-Homoserine <=> ADP + O-Phospho-L-homoserine (R01771, EC 2.7.1.39). Catalysed by homoserine kinase: AGRA3207_002680.
L-Homocysteine <=> L-Methionine. 5-Methyltetrahydrofolate + L-Homocysteine <=> Tetrahydrofolate + L-Methionine (R00946, EC 2.1.1.13). Catalysed by 5-methyltetrahydrofolate--homocysteine methyltransferase: metH (AGRA3207_002146).
L-Homocysteine <=> L-Methionine. 5-Methyltetrahydropteroyltri-L-glutamate + L-Homocysteine <=> Tetrahydropteroyltri-L-glutamate + L-Methionine (R04405, EC 2.1.1.14). Catalysed by 5-methyltetrahydropteroyltriglutamate--homocysteine methyltransferase: metE (AGRA3207_003263).
Cob(II)yrinate a,c diamide <=> Adenosyl cobyrinate a,c diamide. 2 ATP + 2 Cob(II)yrinate a,c diamide + [Reduced NADPH---hemoprotein reductase] <=> 2 Triphosphate + 2 Adenosyl cobyrinate a,c diamide + [Oxidized NADPH---hemoprotein reductase] (R12184, EC 2.5.1.17). Catalysed by cob(I)alamin adenosyltransferase: cobO (AGRA3207_001869).
Adenosyl cobyrinate hexaamide <=> Adenosyl cobinamide. ATP + Adenosyl cobyrinate hexaamide + (R)-1-Aminopropan-2-ol <=> ADP + Orthophosphate + Adenosyl cobinamide (R07302, EC 6.3.1.10). Catalysed by adenosylcobinamide-phosphate synthase: AGRA3207_001900.
Adenosyl cobyrinate hexaamide <=> Adenosyl cobinamide phosphate. Adenosyl cobyrinate hexaamide + D-1-Aminopropan-2-ol O-phosphate + ATP <=> Adenosyl cobinamide phosphate + ADP + Orthophosphate (R06529, EC 6.3.1.10). Catalysed by adenosylcobinamide-phosphate synthase: AGRA3207_001900.
N1-(5-Phospho-alpha-D-ribosyl)-5,6-dimethylbenzimidazole <=> alpha-Ribazole. N1-(5-Phospho-alpha-D-ribosyl)-5,6-dimethylbenzimidazole + H2O <=> alpha-Ribazole + Orthophosphate (R04594, EC 3.1.3.73). Catalysed by ribonuclease H / adenosylcobalamin/alpha-ribazole phosphatase: AGRA3207_001475.
trans-Cinnamate <=> cis-3-(3-Carboxyethenyl)-3,5-cyclohexadiene-1,2-diol. trans-Cinnamate + Oxygen + NADH + H+ <=> cis-3-(3-Carboxyethenyl)-3,5-cyclohexadiene-1,2-diol + NAD+ (R06783, EC 1.14.12.19). Catalysed by 3-phenylpropionate/trans-cinnamate dioxygenase ferredoxin component: AGRA3207_000603.
2-Hydroxy-6-ketononatrienedioate <=> 2-Hydroxy-2,4-pentadienoate. 2-Hydroxy-6-ketononatrienedioate + H2O <=> 2-Hydroxy-2,4-pentadienoate + Fumarate (R06789, EC 3.7.1.14). Catalysed by 2-hydroxy-6-oxonona-2,4-dienedioate hydrolase: AGRA3207_003620.
Phenylacetyl-CoA <=> 2-(1,2-Epoxy-1,2-dihydrophenyl)acetyl-CoA. Phenylacetyl-CoA + Oxygen + NADPH + H+ <=> 2-(1,2-Epoxy-1,2-dihydrophenyl)acetyl-CoA + H2O + NADP+ (R09838, EC 1.14.13.149). Catalysed by ring-1,2-phenylacetyl-CoA epoxidase subunit PaaA: paaA (AGRA3207_005329); ring-1,2-phenylacetyl-CoA epoxidase subunit PaaB: paaB (AGRA3207_005330); ring-1,2-phenylacetyl-CoA epoxidase subunit PaaC: paaC (AGRA3207_005331); ring-1,2-phenylacetyl-CoA epoxidase subunit PaaD: paaJ (AGRA3207_005332); ring-1,2-phenylacetyl-CoA epoxidase subunit PaaE: paaK (AGRA3207_005333).
2-Oxepin-2(3H)-ylideneacetyl-CoA <=> 3-Oxo-5,6-dehydrosuberyl-CoA semialdehyde. 2-Oxepin-2(3H)-ylideneacetyl-CoA + H2O <=> 3-Oxo-5,6-dehydrosuberyl-CoA semialdehyde (R09836, EC 3.3.2.12). Catalysed by oxepin-CoA hydrolase / 3-oxo-5,6-dehydrosuberyl-CoA semialdehyde dehydrogenase: paaZ (AGRA3207_000049), paaZ (AGRA3207_005328).
3-Oxo-5,6-dehydrosuberyl-CoA semialdehyde <=> 3-Oxo-5,6-dehydrosuberyl-CoA. 3-Oxo-5,6-dehydrosuberyl-CoA semialdehyde + NADP+ + H2O <=> 3-Oxo-5,6-dehydrosuberyl-CoA + NADPH + H+ (R09820, EC 1.2.1.91). Catalysed by oxepin-CoA hydrolase / 3-oxo-5,6-dehydrosuberyl-CoA semialdehyde dehydrogenase: paaZ.
5-Carboxy-2-pentenoyl-CoA <=> (3S)-3-Hydroxyadipyl-CoA. 5-Carboxy-2-pentenoyl-CoA + H2O <=> (3S)-3-Hydroxyadipyl-CoA (R06942, EC 4.2.1.17). Catalysed by enoyl-CoA hydratase: AGRA3207_005961.
3-Oxoadipyl-CoA <=> Succinyl-CoA. Succinyl-CoA + Acetyl-CoA <=> CoA + 3-Oxoadipyl-CoA (R00829, EC 2.3.1.16). Catalysed by acetyl-CoA acyltransferase: AGRA3207_002557.
L-Tryptophan <=> L-Formylkynurenine. L-Tryptophan + Oxygen <=> L-Formylkynurenine (R00678, EC 1.13.11.11). Catalysed by tryptophan 2,3-dioxygenase: AGRA3207_000546.
L-Formylkynurenine <=> L-Kynurenine. L-Formylkynurenine + H2O <=> Formate + L-Kynurenine (R01959, EC 3.5.1.9). Catalysed by arylformamidase: AGRA3207_000783.
(2S,3R)-3-Hydroxybutane-1,2,3-tricarboxylate <=> Succinate. (2S,3R)-3-Hydroxybutane-1,2,3-tricarboxylate <=> Pyruvate + Succinate (R00409, EC 4.1.3.30). Catalysed by isocitrate/methylisocitrate lyase: aceA.
4-Methyl-2-oxopentanoate + Thiamin diphosphate <=> 3-Methyl-1-hydroxybutyl-ThPP + CO2 (R07601, EC 1.2.4.4). Catalysed by 2-oxoisovalerate dehydrogenase E1 component subunit alpha: pdhA (AGRA3207_003795), pdhA (AGRA3207_005324).
3-Methyl-1-hydroxybutyl-ThPP + Enzyme N6-(lipoyl)lysine <=> [Dihydrolipoyllysine-residue (2-methylpropanoyl)transferase] S-(3-methylbutanoyl)dihydrolipoyllysine + Thiamin diphosphate (R07602, EC 1.2.4.4). Catalysed by 2-oxoisovalerate dehydrogenase E1 component subunit alpha: pdhA.
[Dihydrolipoyllysine-residue (2-methylpropanoyl)transferase] S-(3-methylbutanoyl)dihydrolipoyllysine <=> 3-Methylbutanoyl-CoA + Enzyme N6-(dihydrolipoyl)lysine. 3-Methylbutanoyl-CoA + Enzyme N6-(dihydrolipoyl)lysine <=> CoA + [Dihydrolipoyllysine-residue (2-methylpropanoyl)transferase] S-(3-methylbutanoyl)dihydrolipoyllysine (R04097, EC 2.3.1.168). Catalysed by 2-oxoisovalerate dehydrogenase E2 component (dihydrolipoyl transacylase): AGRA3207_003797, AGRA3207_005326.
(S)-3-Hydroxy-3-methylglutaryl-CoA <=> Acetoacetate. (S)-3-Hydroxy-3-methylglutaryl-CoA <=> Acetyl-CoA + Acetoacetate (R01360, EC 4.1.3.4). Catalysed by hydroxymethylglutaryl-CoA lyase: AGRA3207_007076.
Oxaloacetate <=> L-Aspartate. L-Aspartate + 2-Oxoglutarate <=> Oxaloacetate + L-Glutamate (R00355, EC 2.6.1.1). Catalysed by aspartate aminotransferase: AGRA3207_007687.
N-Acetyl-L-citrulline <=> L-Citrulline. N-Acetyl-L-citrulline + H2O <=> Acetate + L-Citrulline (R09107, EC 3.5.1.16). Catalysed by acetylornithine deacetylase: AGRA3207_006619.
Anthraniloyl-CoA <=> 2-Methylquinolin-4-ol. Anthraniloyl-CoA + 2 Malonyl-CoA <=> 2-Methylquinolin-4-ol + 3 CO2 + 3 CoA (R12049, EC 2.3.1.-). Catalysed by acyl carrier protein: AGRA3207_002279, AGRA3207_002373.
Indoleglycerol phosphate <=> Indole. Indoleglycerol phosphate <=> Indole + D-Glyceraldehyde 3-phosphate (R02340, EC 4.2.1.20). Catalysed by tryptophan synthase beta chain: trpB.
3-Methyl-2-oxobutanoic acid <=> 2-Dehydropantoate. 5,10-Methylenetetrahydrofolate + 3-Methyl-2-oxobutanoic acid + H2O <=> Tetrahydrofolate + 2-Dehydropantoate (R01226, EC 2.1.2.11). Catalysed by 3-methyl-2-oxobutanoate hydroxymethyltransferase: panB (AGRA3207_006664).
Pantetheine 4'-phosphate <=> Dephospho-CoA. ATP + Pantetheine 4'-phosphate <=> Diphosphate + Dephospho-CoA (R03035, EC 2.7.7.3). Catalysed by pantetheine-phosphate adenylyltransferase: coaD (AGRA3207_006268).
7,8-Dihydroneopterin 3'-triphosphate <=> 6-Carboxy-5,6,7,8-tetrahydropterin. 7,8-Dihydroneopterin 3'-triphosphate + H2O <=> 6-Carboxy-5,6,7,8-tetrahydropterin + Acetaldehyde + Triphosphate (R09959, EC 4.1.2.50). Catalysed by 6-pyruvoyltetrahydropterin/6-carboxytetrahydropterin synthase: queD (AGRA3207_007426).
Acetate <=> Acetyl phosphate. ATP + Acetate <=> ADP + Acetyl phosphate (R00315, EC 2.7.2.1). Catalysed by acetate kinase: AGRA3207_005631.
Acetate <=> Acetyl-CoA. ATP + Acetate + CoA <=> AMP + Diphosphate + Acetyl-CoA (R00235, EC 6.2.1.1). Catalysed by acetyl-CoA synthetase: acs (AGRA3207_004273), AGRA3207_004393.
D-Glucose 1-phosphate <=> UDP-glucose. UTP + D-Glucose 1-phosphate <=> Diphosphate + UDP-glucose (R00289, EC 2.7.7.9). Catalysed by UTP--glucose-1-phosphate uridylyltransferase: galU (AGRA3207_005526).
2-Amino-3-carboxymuconate semialdehyde <=> 2-Aminomuconate semialdehyde. 2-Amino-3-carboxymuconate semialdehyde <=> 2-Aminomuconate semialdehyde + CO2 (R04323, EC 4.1.1.45). Catalysed by aminocarboxymuconate-semialdehyde decarboxylase: AGRA3207_002378, AGRA3207_003571.
5,10-Methylenetetrahydrofolate <=> 5-Methyltetrahydrofolate. 5-Methyltetrahydrofolate + NAD+ <=> 5,10-Methylenetetrahydrofolate + NADH + H+ (R07168, EC 1.5.1.54). Catalysed by methylenetetrahydrofolate reductase (NADH): metF (AGRA3207_006790).
Pyridoxine phosphate <=> Pyridoxal phosphate. Pyridoxine phosphate + Oxygen <=> Hydrogen peroxide + Pyridoxal phosphate (R00278, EC 1.4.3.5). Catalysed by pyridoxamine 5'-phosphate oxidase: pdxH (AGRA3207_005381).
L-4-Hydroxyphenylglycine + L-Arginine + L-Serine <=> Nocardicin G. 5 ATP + 3 L-4-Hydroxyphenylglycine + L-Arginine + L-Serine + H2O <=> 5 AMP + 5 Diphosphate + Nocardicin G + L-4-Hydroxyphenylglycyl-L-arginine (R10880). Catalysed by MbtH protein: AGRA3207_002314, AGRA3207_004512, AGRA3207_007774.
Cadaverine <=> 5-Aminopentanal. Cadaverine + 2-Oxoglutarate <=> 5-Aminopentanal + L-Glutamate (R12214, EC 2.6.1.82). Catalysed by putrescine aminotransferase: AGRA3207_002281.
Adenosine <=> Inosine. Adenosine + H2O <=> Inosine + Ammonia (R01560, EC 3.5.4.4). Catalysed by adenosine deaminase: AGRA3207_004831; purine-nucleoside/S-methyl-5'-thioadenosine phosphorylase / adenosine deaminase: pgeF.
Inosine <=> Hypoxanthine. Inosine + Orthophosphate <=> Hypoxanthine + alpha-D-Ribose 1-phosphate (R01863, EC 2.4.2.1). Catalysed by purine-nucleoside phosphorylase: AGRA3207_003052; purine-nucleoside/S-methyl-5'-thioadenosine phosphorylase / adenosine deaminase: pgeF.
Hypoxanthine <=> Xanthine. Hypoxanthine + NAD+ + H2O <=> Xanthine + NADH + H+ (R01768, EC 1.17.1.4). Catalysed by xanthine dehydrogenase YagT iron-sulfur-binding subunit: AGRA3207_002478, AGRA3207_004563.
Thiamin monophosphate <=> Thiamine. Thiamin monophosphate + H2O <=> Thiamine + Orthophosphate (R02135, EC 3.1.3.100). Catalysed by ribosome biogenesis GTPase / thiamine phosphate phosphatase: rsgA (AGRA3207_000354), rsgA (AGRA3207_006004).
2-trans,6-trans-Farnesal <=> Farnesoic acid. 2-trans,6-trans-Farnesal + NAD+ + H2O <=> Farnesoic acid + NADH + H+ (R08146, EC 1.2.1.3). Catalysed by aldehyde dehydrogenase (NAD+): AGRA3207_001914, AGRA3207_005401.
5,6-Dihydrouracil <=> 3-Ureidopropionate. 5,6-Dihydrouracil + H2O <=> 3-Ureidopropionate (R02269, EC 3.5.2.2). Catalysed by dihydropyrimidinase: hydA (AGRA3207_003563).
(R)-5,6-Dihydrothymine <=> (R)-3-Ureidoisobutyrate. (R)-5,6-Dihydrothymine + H2O <=> (R)-3-Ureidoisobutyrate (R03055, EC 3.5.2.2). Catalysed by dihydropyrimidinase: hydA.
Carbamoyl phosphate <=> N-Carbamoyl-L-aspartate. Carbamoyl phosphate + L-Aspartate <=> Orthophosphate + N-Carbamoyl-L-aspartate (R01397, EC 2.1.3.2). Catalysed by aspartate carbamoyltransferase catalytic subunit: AGRA3207_006801.
Orotidine 5'-phosphate <=> UMP. Orotidine 5'-phosphate <=> UMP + CO2 (R00965, EC 4.1.1.23). Catalysed by orotidine-5'-phosphate decarboxylase: pyrF (AGRA3207_006807).
L-Histidine <=> Urocanate. L-Histidine <=> Urocanate + Ammonia (R01168, EC 4.3.1.3). Catalysed by histidine ammonia-lyase: AGRA3207_003368.
(2S)-2-Phospholactate <=> (2S)-Lactyl-2-diphospho-5'-guanosine. (2S)-2-Phospholactate + GTP <=> (2S)-Lactyl-2-diphospho-5'-guanosine + Diphosphate (R09397, EC 2.7.7.68). Catalysed by 2-phospho-L-lactate/phosphoenolpyruvate guanylyltransferase: cofC (AGRA3207_006249).
(2S)-Lactyl-2-diphospho-5'-guanosine + 7,8-Didemethyl-8-hydroxy-5-deazariboflavin <=> Coenzyme F420-0. 7,8-Didemethyl-8-hydroxy-5-deazariboflavin + (2S)-Lactyl-2-diphospho-5'-guanosine <=> Coenzyme F420-0 + GMP (R09398, EC 2.7.8.28). Catalysed by LPPG:FO 2-phospho-L-lactate transferase: AGRA3207_002958.
Naphthalene <=> cis-1,2-Dihydronaphthalene-1,2-diol. Naphthalene + Oxygen + NADH + H+ <=> cis-1,2-Dihydronaphthalene-1,2-diol + NAD+ (R02968, EC 1.14.12.12). Catalysed by naphthalene 1,2-dioxygenase ferredoxin component: AGRA3207_001977.
L-Threonine <=> 2-Oxobutanoate. L-Threonine <=> 2-Oxobutanoate + Ammonia (R00996, EC 4.3.1.19). Catalysed by threonine dehydratase: AGRA3207_001162, AGRA3207_002069.
(Gal)1 (GlcNAc)2 (S)1 <=> (Gal)1 (GlcNAc)1 (S)1. G13074 + H2O <=> G01391 + N-Acetyl-D-glucosamine (R07809, EC 3.2.1.52). Catalysed by hexosaminidase: AGRA3207_007822.
(Gal)1 (GlcNAc)2 (S)2 <=> (Gal)1 (GlcNAc)1 (S)1. G13073 + H2O <=> G01391 + N-Acetyl-D-glucosamine 6-sulfate (R07810, EC 3.2.1.52). Catalysed by hexosaminidase: AGRA3207_007822.
7,8-Dihydroneopterin 3'-triphosphate <=> 6-Pyruvoyltetrahydropterin. 7,8-Dihydroneopterin 3'-triphosphate <=> 6-Pyruvoyltetrahydropterin + Triphosphate (R04286, EC 4.2.3.12). Catalysed by 6-pyruvoyltetrahydropterin/6-carboxytetrahydropterin synthase: queD.
gamma-L-Glutamyl-L-propargylglycine <=> L-gamma-Glutamyl-(3R)-L-beta-ethynylserine. gamma-L-Glutamyl-L-propargylglycine + 2-Oxoglutarate + Oxygen <=> L-gamma-Glutamyl-(3R)-L-beta-ethynylserine + Succinate + CO2 (R12411, EC 1.14.11.-). Catalysed by L-gamma-glutamyl-L-propargylglycine hydroxylase: AGRA3207_005012.
Very-long-chain acyl-CoA <=> Very-long-chain alpha-carboxyacyl-CoA. ATP + Very-long-chain acyl-CoA + HCO3- <=> ADP + Orthophosphate + Very-long-chain alpha-carboxyacyl-CoA (R13256, EC 6.4.1.-). Catalysed by acetyl-CoA/propionyl-CoA/long-chain acyl-CoA carboxylase, biotin carboxylase, biotin carboxyl carrier protein: AGRA3207_003048, AGRA3207_004554; propionyl-CoA/long-chain acyl-CoA carboxylase carboxyl transferase subunit: AGRA3207_003022; acyl-CoA carboxylase epsilon subunit: AGRA3207_003023.
(2R)-3-Sulfolactate <=> 3-Sulfopyruvate. (2R)-3-Sulfolactate + NAD+ <=> 3-Sulfopyruvate + NADH + H+ (R07136, EC 1.1.1.37). Catalysed by malate dehydrogenase: AGRA3207_003089.
LysW-gamma-L-alpha-aminoadipate <=> LysW-gamma-L-alpha-aminoadipyl 6-phosphate. LysW-gamma-L-alpha-aminoadipate + ATP <=> LysW-gamma-L-alpha-aminoadipyl 6-phosphate + ADP (R09776, EC 2.7.2.17). Catalysed by [amino group carrier protein]-L-2-aminoadipate/L-glutamate 6-kinase: AGRA3207_003396.
LysW-gamma-L-alpha-aminoadipyl 6-phosphate <=> LysW-gamma-L-alpha-aminoadipate 6-semialdehyde. LysW-gamma-L-alpha-aminoadipyl 6-phosphate + NADPH + H+ <=> LysW-gamma-L-alpha-aminoadipate 6-semialdehyde + NADP+ + Orthophosphate (R09777, EC 1.2.1.103). Catalysed by [amino group carrier protein]-6-phospho-L-2-aminoadipate/5-phospho-L-glutamate reductase: argC (AGRA3207_003395).
L-Aspartate 4-semialdehyde <=> L-2,4-Diaminobutanoate. L-Glutamate + L-Aspartate 4-semialdehyde <=> 2-Oxoglutarate + L-2,4-Diaminobutanoate (R06977, EC 2.6.1.76). Catalysed by diaminobutyrate-2-oxoglutarate transaminase: ectB (AGRA3207_006986).
L-2,4-Diaminobutanoate <=> N(gamma)-Acetyldiaminobutyrate. L-2,4-Diaminobutanoate + Acetyl-CoA <=> N(gamma)-Acetyldiaminobutyrate + CoA (R06978, EC 2.3.1.178). Catalysed by L-2,4-diaminobutyric acid acetyltransferase: ectA (AGRA3207_006987).
L-Tyrosine <=> 3-(4-Hydroxyphenyl)pyruvate. L-Tyrosine + 2-Oxoglutarate <=> 3-(4-Hydroxyphenyl)pyruvate + L-Glutamate (R00734, EC 2.6.1.1). Catalysed by aspartate aminotransferase: AGRA3207_007687.
3-(4-Hydroxyphenyl)pyruvate <=> Homogentisate. 3-(4-Hydroxyphenyl)pyruvate + Oxygen <=> Homogentisate + CO2 (R02521, EC 1.13.11.27). Catalysed by 4-hydroxyphenylpyruvate dioxygenase: hppD (AGRA3207_005746).
Homogentisate <=> 4-Maleylacetoacetate. Homogentisate + Oxygen <=> 4-Maleylacetoacetate (R02519, EC 1.13.11.5). Catalysed by homogentisate 1,2-dioxygenase: AGRA3207_001951, AGRA3207_003754.
L-Aspartate <=> beta-Alanine. L-Aspartate <=> beta-Alanine + CO2 (R00489, EC 4.1.1.15). Catalysed by glutamate decarboxylase: AGRA3207_004516.
LysW-L-glutamate <=> LysW-L-glutamyl 5-phosphate. LysW-L-glutamate + ATP <=> LysW-L-glutamyl 5-phosphate + ADP (R10930, EC 2.7.2.19). Catalysed by [amino group carrier protein]-L-2-aminoadipate/L-glutamate 6-kinase: AGRA3207_003396.
LysW-L-glutamyl 5-phosphate <=> LysW-L-glutamate 5-semialdehyde. LysW-L-glutamyl 5-phosphate + NADPH + H+ <=> LysW-L-glutamate 5-semialdehyde + NADP+ + Orthophosphate (R10931, EC 1.2.1.106). Catalysed by [amino group carrier protein]-6-phospho-L-2-aminoadipate/5-phospho-L-glutamate reductase: argC.
Nitrate <=> Nitrite. Nitrite + Acceptor + H2O <=> Nitrate + Reduced acceptor (R00798, EC 1.7.99.-). Catalysed by nitrate reductase / nitrite oxidoreductase, beta subunit: narH (AGRA3207_007020); nitrate reductase gamma subunit: narI (AGRA3207_007018).
2-Hydroxy-5-carboxymethylmuconate semialdehyde <=> 5-Carboxymethyl-2-hydroxymuconate. 2-Hydroxy-5-carboxymethylmuconate semialdehyde + NAD+ + H2O <=> 5-Carboxymethyl-2-hydroxymuconate + NADH + H+ (R04418, EC 1.2.1.60). Catalysed by 5-carboxymethyl-2-hydroxymuconic-semialdehyde dehydrogenase: hpaE (AGRA3207_007707).
Ascorbate <=> L-Ascorbate 6-phosphate. Protein N(pi)-phospho-L-histidine + Ascorbate <=> Protein histidine + L-Ascorbate 6-phosphate (R07671, EC 2.7.1.194). Catalysed by ascorbate PTS system EIIA or EIIAB component: AGRA3207_000066; ascorbate PTS system EIIC component: AGRA3207_000068.
dTDP-4-oxo-2,6-dideoxy-D-glucose <=> dTDP-4-oxo-2,3,6-trideoxy-D-glucose. dTDP-4-oxo-2,6-dideoxy-D-glucose + Reduced ferredoxin + H+ <=> dTDP-4-oxo-2,3,6-trideoxy-D-glucose + H2O + Oxidized ferredoxin (R08930, EC 4.2.1.164). Catalysed by dTDP-4-dehydro-2,6-dideoxy-D-glucose 3-dehydratase: rfbH (AGRA3207_007758).
L-Serine <=> Pyruvate. L-Serine <=> Pyruvate + Ammonia (R00220, EC 4.3.1.17, 4.3.1.19). Catalysed by L-serine dehydratase: AGRA3207_002555; threonine dehydratase: AGRA3207_001162, AGRA3207_002069.
3-Aminopropanal <=> beta-Alanine. 3-Aminopropanal + NAD+ + H2O <=> beta-Alanine + NADH + H+ (R00904, EC 1.2.1.3). Catalysed by aldehyde dehydrogenase (NAD+): AGRA3207_001914, AGRA3207_005401.
(2S)-2-Nitrobutanedioate <=> Nitrite. (2S)-2-Nitrobutanedioate <=> Fumarate + Nitrite (R12947, EC 4.3.99.5). Catalysed by nitrosuccinate lyase: pcaB (AGRA3207_000016).
8-Amino-7-(carboxyamino)nonanoate <=> Dethiobiotin. 8-Amino-7-(carboxyamino)nonanoate + ATP <=> Dethiobiotin + ADP + Orthophosphate (R12934, EC 6.3.3.3). Catalysed by dethiobiotin synthetase: bioD.
S-Adenosyl-L-methionine <=> S-Adenosyl-L-homocysteine. S-Adenosyl-L-methionine + DNA cytosine <=> S-Adenosyl-L-homocysteine + 5-Methylcytosine in DNA (R04858, EC 2.1.1.37). Catalysed by DNA (cytosine-5)-methyltransferase 1: dcm (AGRA3207_000188), dcm (AGRA3207_003500).
ADP <=> ATP. ATP + NDP <=> ADP + Nucleoside triphosphate (R00331, EC 2.7.4.6). Catalysed by nucleoside-diphosphate kinase: ndk.
1D-myo-Inositol 3-phosphate <=> myo-Inositol. 1D-myo-Inositol 3-phosphate + H2O <=> myo-Inositol + Orthophosphate (R01187, EC 3.1.3.25). Catalysed by myo-inositol-1(or 4)-monophosphatase: AGRA3207_006969.
L-Glutamate <=> L-Glutamyl 5-phosphate. ATP + L-Glutamate <=> ADP + L-Glutamyl 5-phosphate (R00239, EC 2.7.2.11). Catalysed by glutamate 5-kinase: AGRA3207_001703.
Sulfate <=> Adenylyl sulfate. ATP + Sulfate <=> Diphosphate + Adenylyl sulfate (R00529, EC 2.7.7.4). Catalysed by sulfate adenylyltransferase subunit 2: AGRA3207_003384; sulfate adenylyltransferase: cysC (AGRA3207_005688).
(R)-2-Methylmalate <=> 2-Methylmaleate. (R)-2-Methylmalate <=> 2-Methylmaleate + H2O (R03896, EC 4.2.1.35). Catalysed by 3-isopropylmalate/(R)-2-methylmalate dehydratase large subunit: leuC; 3-isopropylmalate/(R)-2-methylmalate dehydratase small subunit: leuD.
2-Methylmaleate <=> D-erythro-3-Methylmalate. 2-Methylmaleate + H2O <=> D-erythro-3-Methylmalate (R03898, EC 4.2.1.35). Catalysed by 3-isopropylmalate/(R)-2-methylmalate dehydratase large subunit: leuC; 3-isopropylmalate/(R)-2-methylmalate dehydratase small subunit: leuD.
2,5-Dioxopentanoate <=> 2-Oxoglutarate. 2,5-Dioxopentanoate + NADP+ + H2O <=> 2-Oxoglutarate + NADPH + H+ (R00264, EC 1.2.1.3). Catalysed by aldehyde dehydrogenase (NAD+): AGRA3207_001914, AGRA3207_005401.
4-Amino-5-hydroxymethyl-2-methylpyrimidine <=> 4-Amino-2-methyl-5-(phosphooxymethyl)pyrimidine. ATP + 4-Amino-5-hydroxymethyl-2-methylpyrimidine <=> ADP + 4-Amino-2-methyl-5-(phosphooxymethyl)pyrimidine (R03471, EC 2.7.1.49). Catalysed by hydroxymethylpyrimidine/phosphomethylpyrimidine kinase: thiD.
Sedoheptulose 7-phosphate <=> D-glycero-alpha-D-manno-Heptose 7-phosphate (R09769, EC 5.3.1.28). Catalysed by D-sedoheptulose 7-phosphate isomerase: AGRA3207_000038, AGRA3207_005602.
O-Phospho-L-serine <=> L-Serine. O-Phospho-L-serine + H2O <=> L-Serine + Orthophosphate (R00582, EC 3.1.3.3). Catalysed by phosphoserine phosphatase: serB (AGRA3207_004291).
Phosphatidate <=> CDP-diacylglycerol. CTP + Phosphatidate <=> Diphosphate + CDP-diacylglycerol (R01799, EC 2.7.7.41). Catalysed by phosphatidate cytidylyltransferase: AGRA3207_006306.
L-Arogenate <=> L-Phenylalanine. L-Arogenate <=> L-Phenylalanine + H2O + CO2 (R00691, EC 4.2.1.51). Catalysed by prephenate dehydratase: pheA.
L-Glutamate 5-semialdehyde <=> L-Glutamate. L-Glutamate 5-semialdehyde + NADP+ + H2O <=> L-Glutamate + NADPH + H+ (R13148, EC 1.2.1.88). Catalysed by 1-pyrroline-5-carboxylate dehydrogenase: pruA (AGRA3207_002899), pruA (AGRA3207_005980).
Nitrate <=> Nitrite. Nitrate + Hydroquinone <=> Nitrite + Quinone + H2O (R09497, EC 1.7.5.1). Catalysed by nitrate reductase / nitrite oxidoreductase, beta subunit: narH; nitrate reductase gamma subunit: narI.
Starch <=> D-Glucose 1-phosphate. Starch + Orthophosphate <=> Amylose + D-Glucose 1-phosphate (R02111, EC 2.4.1.1). Catalysed by glycogen phosphorylase: glgP (AGRA3207_006169); 4-alpha-glucanotransferase: malQ (AGRA3207_001834).
UDP-N-acetyl-alpha-D-glucosamine <=> UDP-N-acetyl-D-mannosamine (R00420, EC 5.1.3.14). Catalysed by UDP-N-acetylglucosamine 2-epimerase (non-hydrolysing): wecB (AGRA3207_002982).
UDP-alpha-D-galactose <=> UDP-alpha-D-galactofuranose (R00505, EC 5.4.99.9). Catalysed by UDP-galactopyranose mutase: glf (AGRA3207_005208).
Hexadecanoic acid <=> Palmitoyl-CoA. ATP + Hexadecanoic acid + CoA <=> AMP + Palmitoyl-CoA + Diphosphate (R01280, EC 6.2.1.3). Catalysed by long-chain-fatty-acid---CoA ligase: AGRA3207_001385, AGRA3207_001646, AGRA3207_002841, AGRA3207_006757.
Ubiquinone + NADH + H+ => Ubiquinol + NAD+. Ubiquinone + NADH + H+ + 4 H+ <=> Ubiquinol + NAD+ + 4 H+ (R11945, EC 7.1.1.2). Catalysed by NADH-quinone oxidoreductase subunit A: AGRA3207_004734, AGRA3207_004779, AGRA3207_006230; NADH-quinone oxidoreductase subunit B: AGRA3207_004735, AGRA3207_004780; NADH-quinone oxidoreductase subunit C: AGRA3207_004736, AGRA3207_004781; NADH-quinone oxidoreductase subunit D: AGRA3207_004647, AGRA3207_004737; NADH-quinone oxidoreductase subunit E: nuoE (AGRA3207_004738); NADH-quinone oxidoreductase subunit F: nuoF (AGRA3207_004739); NADH-quinone oxidoreductase subunit G: AGRA3207_004740; NADH-quinone oxidoreductase subunit H: nuoH (AGRA3207_004741), AGRA3207_004782, AGRA3207_006232; NADH-quinone oxidoreductase subunit I: nuoI (AGRA3207_004742), AGRA3207_004784; NADH-quinone oxidoreductase subunit J: AGRA3207_004743, AGRA3207_004785, AGRA3207_006233; NADH-quinone oxidoreductase subunit K: nuoK (AGRA3207_004744), nuoK (AGRA3207_004786); NADH-quinone oxidoreductase subunit L: nuoL (AGRA3207_004745), AGRA3207_004787, AGRA3207_006235; NADH-quinone oxidoreductase subunit M: AGRA3207_004746, AGRA3207_004788, AGRA3207_006236; NADH-quinone oxidoreductase subunit N: nuoN (AGRA3207_004747), AGRA3207_004789, AGRA3207_006237; NAD(P)H-quinone oxidoreductase subunit 4L: nuoK (AGRA3207_006234).
Salicylate <=> 2,5-Dihydroxybenzoate. Salicylate + NADH + Oxygen + H+ <=> 2,5-Dihydroxybenzoate + NAD+ + H2O (R07709, EC 1.14.13.172). Catalysed by naphthalene 1,2-dioxygenase ferredoxin component: AGRA3207_001977.
Salicylate <=> 2,5-Dihydroxybenzoate. Salicylate + NADPH + Oxygen + H+ <=> 2,5-Dihydroxybenzoate + NADP+ + H2O (R07710, EC 1.14.13.172). Catalysed by naphthalene 1,2-dioxygenase ferredoxin component: AGRA3207_001977.
D-Ribose 5-phosphate + D-Glyceraldehyde 3-phosphate + L-Glutamine <=> Pyridoxal phosphate. D-Ribose 5-phosphate + D-Glyceraldehyde 3-phosphate + L-Glutamine <=> Pyridoxal phosphate + L-Glutamate + 3 H2O + Orthophosphate (R10089, EC 4.3.3.6). Catalysed by pyridoxal 5'-phosphate synthase pdxS subunit: pdxS (AGRA3207_000749); pyridoxal 5'-phosphate synthase pdxT subunit: pdxT (AGRA3207_000747).
2-Oxoadipate <=> Glutaryl-CoA. 2-Oxoadipate + CoA + NAD+ <=> Glutaryl-CoA + CO2 + NADH + H+ (R01933, EC 1.2.1.-). Catalysed by dihydrolipoyl dehydrogenase: lpdA.
Malonyl-[acyl-carrier protein] + Hexadecanoyl-[acp] <=> 3-Oxostearoyl-[acp]. Hexadecanoyl-[acp] + Malonyl-[acyl-carrier protein] <=> 3-Oxostearoyl-[acp] + Acyl-carrier protein + CO2 (R07762, EC 2.3.1.179). Catalysed by 3-oxoacyl-[acyl-carrier-protein] synthase II: AGRA3207_001559, AGRA3207_002236, AGRA3207_002237, AGRA3207_002238, AGRA3207_003370.
3-Oxostearoyl-[acp] <=> (3R)-3-Hydroxyoctadecanoyl-[acyl-carrier protein]. 3-Oxostearoyl-[acp] + NADPH + H+ <=> (3R)-3-Hydroxyoctadecanoyl-[acyl-carrier protein] + NADP+ (R07763, EC 1.1.1.100). Catalysed by 3-oxoacyl-[acyl-carrier protein] reductase: AGRA3207_000537, AGRA3207_000854, fabG, AGRA3207_002384, AGRA3207_005104.
(2E)-Octadecenoyl-[acp] <=> Octadecanoyl-[acyl-carrier protein]. (2E)-Octadecenoyl-[acp] + NADH + H+ <=> Octadecanoyl-[acyl-carrier protein] + NAD+ (R07765, EC 1.3.1.9). Catalysed by enoyl-[acyl-carrier protein] reductase II: AGRA3207_002365.
Octanoic acid <=> [Lipoyl-carrier protein E2]-N6-octanoyl-L-lysine. ATP + Octanoic acid + Lipoyl-carrier protein E2 <=> [Lipoyl-carrier protein E2]-N6-octanoyl-L-lysine + AMP + Diphosphate (R12429, EC 6.3.1.20). Catalysed by lipoate---protein ligase: AGRA3207_005392.
